AAA044O16 (celawson87/reverseEcology): Starch and sucrose metabolism
Organism: an organism or community that the file does not name
5 reactions and 8 genes.
The model file names no subsystems; reactions are grouped by the subsystem or pathway that their identifiers have in BiGG, VMH, KEGG or MetaCyc, so a group may be only a fragment of its pathway.

reaction | equation | compartment | EC | gene rule | PMID
1,4-beta-D-Glucan glucohydrolase | CELB + H2O → 2 D-Glucose | cytosol | 3.2.1.21, 3.2.1.74 | AAA044O16_CDS_2091 | -
beta-D-Glucoside glucohydrolase | H2O + CELB → 2 beta-D-Glucose | cytosol | 3.2.1.21 | AAA044O16_CDS_2091 | -
CTP:D-glucose-1-phosphate cytidylyltransferase | Glucose-1-phosphate + CTP ⇌ PPi + CDP-glucose | cytosol | 2.7.7.33 | AAA044O16_CDS_1722 | -
ATP:alpha-D-glucose-1-phosphate adenyltransferase | ATP + Glucose-1-phosphate ⇌ ADPglucose + PPi | cytosol | 2.7.7.27 | AAA044O16_CDS_2773 and unknown gene | -
alpha-D-Glucoside glucohydrolase | H2O + Maltose → 2 D-Glucose | cytosol | 3.2.1.20 | (AAA044O16_CDS_2448 or AAA044O16_CDS_1595 or AAA044O16_CDS_2225) or (AAA044O16_CDS_2221 or AAA044O16_CDS_2220) | -

Genes: AAA044O16_CDS_2091, AAA044O16_CDS_1722, AAA044O16_CDS_2773, AAA044O16_CDS_2448, AAA044O16_CDS_1595, AAA044O16_CDS_2225, AAA044O16_CDS_2221, AAA044O16_CDS_2220